C_acetobutylicum (DriesClose/Validation-PaRMMoSaHN): phenyl adenosylcobamide biosynthesis from adenosylcobinamide-GDP
Organism: an organism or community that the file does not name
4 reactions and 1 gene.

1. alpha-ribazole 5-phosphate phosphatase (rxn03150_c0), EC 3.1.3.73
   H2O + alpha-Ribazole 5'-phosphate -> Phosphate + alpha-Ribazole  (cytosol)

2. Adenosylcobalamin 5'-phosphate synthase (rxn03538_c0), EC 2.7.8.26
   alpha-Ribazole + Adenosylcobinamide-GDP <-> H+ + GMP + Calomide  (cytosol)
   Genes: BCPNCO_07230

3. adenosylcobinamide-GDP ribazoletransferase (rxn46006_c0), EC 2.7.8.26
   Adenosylcobinamide-GDP + N1-(5-Phospho-alpha-D-ribosyl)-5-hydroxybenzimidazole -> H+ + GMP + Coalpha-[alpha-(5-hydroxybenzimidazolyl)]-Cobeta-adenosylcobamide 5'-phosphate  (cytosol)
   Genes: BCPNCO_07230

4. adenosylcobalamin/?-ribazole phosphatase (rxn48494_c0), EC 3.1.3.73
   H2O + Coalpha-[alpha-(5-hydroxybenzimidazolyl)]-Cobeta-adenosylcobamide 5'-phosphate -> Phosphate + Coalpha-[alpha-(5-hydroxybenzimidazolyl)]-Cobeta-adenosylcobamide  (cytosol)